Pantothenate and CoA biosynthesis in Alistipes shahii
Subsystem of 328814.0 (lanl/friendlyNets), a genome-scale metabolic model of Alistipes shahii. It holds 12 reactions and 7 genes.
The model file names no subsystems; reactions are grouped by the subsystem or pathway that their identifiers have in BiGG, VMH, KEGG or MetaCyc, so a group may be only a fragment of its pathway.

1. ATP:pantothenate 4'-phosphotransferase, EC 2.7.1.33
   PAN + ATP => ADP + H+ + 4-phosphopantothenate  (cytosol)
   Genes: WP_138265936.1

2. (R)-4'-Phosphopantothenate:L-cysteine ligase, EC 6.3.2.5
   CTP + L-Cysteine + 4-phosphopantothenate => (R)-4'-Phosphopantothenoyl-L-cysteine + PPi + CMP + 2 H+  (cytosol)
   Genes: WP_149887187.1

3. N-[(R)-4'-Phosphopantothenoyl]-L-cysteine carboxy-lyase, EC 4.1.1.36
   H+ + (R)-4'-Phosphopantothenoyl-L-cysteine => CO2 + Phosphopantetheine  (cytosol)
   Genes: WP_149887187.1

4. ATP:pantetheine-4'-phosphate adenylyltransferase, EC 2.7.7.3
   Phosphopantetheine + ATP => PPi + Dephospho-CoA  (cytosol)
   Genes: WP_015547533.1

5. ATP:dephospho-CoA 3'-phosphotransferase, EC 2.7.1.24
   Dephospho-CoA + ATP => ADP + CoA + H+  (cytosol)
   Genes: WP_044054650.1

6. (R)-4'-Phosphopantothenate:L-cysteine ligase, EC 6.3.2.5, 6.3.2.51
   ATP + L-Cysteine + 4-phosphopantothenate => PPi + AMP + 2 H+ + (R)-4'-Phosphopantothenoyl-L-cysteine  (cytosol)
   Genes: WP_149887187.1

7. ATP:pantothenate 4'-phosphotransferase, EC 2.7.1.33
   N-Pantothenoylcysteine + ATP => ADP + H+ + (R)-4'-Phosphopantothenoyl-L-cysteine  (cytosol)
   Genes: WP_138265936.1

8. ATP:pantothenate 4'-phosphotransferase, EC 2.7.1.33, 2.7.1.34
   Pantetheine + ATP => ADP + H+ + Phosphopantetheine  (cytosol)
   Genes: WP_138265936.1

9. 2,3-Dihydroxy-3-methylbutanoate:NADP+ oxidoreductase (isomerizing), EC 1.1.1.86
   ALCTT + NADPH + H+ <=> NADP + 2,3-Dihydroxy-isovalerate  (cytosol)
   Genes: WP_149887714.1

10. 2,3-Dihydroxy-3-methylbutanoate hydro-lyase, EC 4.2.1.9
   2,3-Dihydroxy-isovalerate => 3-Methyl-2-oxobutanoate + H2O  (cytosol)
   Genes: WP_149887715.1

11. 5,10-Methylenetetrahydrofolate:3-methyl-2-oxobutanoate hydroxymethyltransferase, EC 2.1.2.11
   H2O + 3-Methyl-2-oxobutanoate + 5-10-Methylenetetrahydrofolate <=> 2-Dehydropantoate + Tetrahydrofolate  (cytosol)
   Genes: WP_022061504.1

12. CoA:apo-[acyl-carrier-protein] pantetheinephosphotransferase, EC 2.7.8.-, 2.7.8.7
   CoA + apo-ACP => Adenosine 3-5-bisphosphate + ACP  (cytosol)